Pathway: Pentose phosphate pathway - Pseudomonas oryzihabitans USDA-ARS-USMARC-56511
KEGG pathway por00030
Organism: Pseudomonas oryzihabitans USDA-ARS-USMARC-56511 (Prokaryotes > Bacteria > other Gammaproteobacteria > Pseudomonas)
The steps and any description are KEGG's general ones. This genome's genes are matched to them by orthology.
Class: Metabolism > Carbohydrate metabolism

[Pentose phosphate pathway (Pentose phosphate cycle) (module M00004, complete in this genome)]
(1) beta-D-Glucose 6-phosphate => D-Glucono-1,5-lactone 6-phosphate. beta-D-Glucose 6-phosphate + NADP+ <=> D-Glucono-1,5-lactone 6-phosphate + NADPH + H+ (R02736, EC 1.1.1.363, 1.1.1.49). Catalysed by glucose-6-phosphate 1-dehydrogenase: APT59_11590, APT59_14990. Alternatively: beta-D-Glucose 6-phosphate + NAD+ <=> D-Glucono-1,5-lactone 6-phosphate + NADH + H+ (R10907, EC 1.1.1.363). Catalysed by glucose-6-phosphate 1-dehydrogenase: APT59_11590, APT59_14990.
(2) D-Glucono-1,5-lactone 6-phosphate => 6-Phospho-D-gluconate. D-Glucono-1,5-lactone 6-phosphate + H2O <=> 6-Phospho-D-gluconate (R02035, EC 3.1.1.31). Catalysed by 6-phosphogluconolactonase: APT59_11585; 6-phosphogluconolactonase: APT59_00280, APT59_09400.
(3) 6-Phospho-D-gluconate => D-Ribulose 5-phosphate. 6-Phospho-D-gluconate + NADP+ <=> D-Ribulose 5-phosphate + CO2 + NADPH + H+ (R01528, EC 1.1.1.44). Catalysed by 6-phosphogluconate dehydrogenase: APT59_14995. Alternatively: 6-Phospho-D-gluconate + NAD+ <=> D-Ribulose 5-phosphate + CO2 + NADH + H+ (R10221, EC 1.1.1.343). Catalysed by 6-phosphogluconate dehydrogenase: APT59_14995.
(4) D-Ribulose 5-phosphate <=> D-Xylulose 5-phosphate (R01529, EC 5.1.3.1). Catalysed by ribulose-phosphate 3-epimerase: APT59_01965.
(5) From the product of step 3: D-Ribulose 5-phosphate <=> D-Ribose 5-phosphate. D-Ribose 5-phosphate <=> D-Ribulose 5-phosphate (R01056, EC 5.3.1.6). Catalysed by ribose 5-phosphate isomerase A: APT59_19100.
(6) D-Ribose 5-phosphate + D-Xylulose 5-phosphate <=> Sedoheptulose 7-phosphate + D-Glyceraldehyde 3-phosphate. Sedoheptulose 7-phosphate + D-Glyceraldehyde 3-phosphate <=> D-Ribose 5-phosphate + D-Xylulose 5-phosphate (R01641, EC 2.2.1.1). Catalysed by transketolase: APT59_00475, APT59_00480, APT59_15005, APT59_20390.
(7) Sedoheptulose 7-phosphate + D-Glyceraldehyde 3-phosphate <=> D-Erythrose 4-phosphate + D-Fructose 6-phosphate (R08575, EC 2.2.1.2). Catalysed by transaldolase: APT59_11205; transaldolase / glucose-6-phosphate isomerase: APT59_15000.
(8) D-Erythrose 4-phosphate + D-Xylulose 5-phosphate <=> D-Fructose 6-phosphate + D-Glyceraldehyde 3-phosphate. D-Fructose 6-phosphate + D-Glyceraldehyde 3-phosphate <=> D-Erythrose 4-phosphate + D-Xylulose 5-phosphate (R01067, EC 2.2.1.1). Catalysed by transketolase: APT59_00475, APT59_00480, APT59_15005, APT59_20390.
(9) D-Fructose 6-phosphate <=> alpha-D-Glucose 6-phosphate. alpha-D-Glucose 6-phosphate <=> D-Fructose 6-phosphate (R13199, EC 5.3.1.9). Catalysed by glucose-6-phosphate isomerase: APT59_02045; transaldolase / glucose-6-phosphate isomerase: APT59_15000.
(10) alpha-D-Glucose 6-phosphate <=> beta-D-Glucose 6-phosphate (R02739, EC 5.3.1.9). Catalysed by glucose-6-phosphate isomerase: APT59_02045; transaldolase / glucose-6-phosphate isomerase: APT59_15000.

[Entner-Doudoroff pathway, glucose-6P => glyceraldehyde-3P + pyruvate (module M00008, complete in this genome)]
(1) beta-D-Glucose 6-phosphate => D-Glucono-1,5-lactone 6-phosphate. Reaction R02736 (APT59_11590, APT59_14990), as in step 1 of module M00004.
(2) D-Glucono-1,5-lactone 6-phosphate => 6-Phospho-D-gluconate. Reaction R02035 (APT59_11585, APT59_00280, APT59_09400), as in step 2 of module M00004.
(3) 6-Phospho-D-gluconate => 2-Dehydro-3-deoxy-6-phospho-D-gluconate. 6-Phospho-D-gluconate <=> 2-Dehydro-3-deoxy-6-phospho-D-gluconate + H2O (R02036, EC 4.2.1.12). Catalysed by phosphogluconate dehydratase: APT59_12805.
(4) 2-Dehydro-3-deoxy-6-phospho-D-gluconate <=> D-Glyceraldehyde 3-phosphate + Pyruvate (R05605, EC 4.1.2.14). Catalysed by 2-dehydro-3-deoxyphosphogluconate aldolase / (4S)-4-hydroxy-2-oxoglutarate aldolase: APT59_11580.

[Further reactions]
  D-Fructose 1,6-bisphosphate <=> D-Glyceraldehyde 3-phosphate. D-Fructose 1,6-bisphosphate <=> Glycerone phosphate + D-Glyceraldehyde 3-phosphate (R01068, EC 4.1.2.13). Catalysed by fructose-bisphosphate aldolase, class II: APT59_20330.
  D-Ribose 5-phosphate <=> 5-Phospho-alpha-D-ribose 1-diphosphate. ATP + D-Ribose 5-phosphate <=> AMP + 5-Phospho-alpha-D-ribose 1-diphosphate (R01049, EC 2.7.6.1). Catalysed by ribose-phosphate pyrophosphokinase: APT59_02770.
  2-Dehydro-3-deoxy-D-gluconate => 2-Dehydro-3-deoxy-6-phospho-D-gluconate. ATP + 2-Dehydro-3-deoxy-D-gluconate <=> ADP + 2-Dehydro-3-deoxy-6-phospho-D-gluconate (R01541, EC 2.7.1.45). Catalysed by 2-dehydro-3-deoxygluconokinase: APT59_12565.
  6-Phospho-D-gluconate => 6-Phospho-2-dehydro-D-gluconate. 6-Phospho-D-gluconate + NAD+ <=> 6-Phospho-2-dehydro-D-gluconate + NADH + H+ (R02032, EC 1.1.1.43). Catalysed by phosphogluconate 2-dehydrogenase: APT59_06300.
  6-Phospho-D-gluconate => 6-Phospho-2-dehydro-D-gluconate. 6-Phospho-D-gluconate + NADP+ <=> 6-Phospho-2-dehydro-D-gluconate + NADPH + H+ (R02034, EC 1.1.1.43). Catalysed by phosphogluconate 2-dehydrogenase: APT59_06300.
  D-Fructose 1,6-bisphosphate => D-Fructose 6-phosphate. D-Fructose 1,6-bisphosphate + H2O <=> D-Fructose 6-phosphate + Orthophosphate (R00762, EC 3.1.3.11). Catalysed by fructose-1,6-bisphosphatase I: APT59_17010.
  alpha-D-Glucose 6-phosphate <=> beta-D-Fructose 6-phosphate (R02740, EC 5.3.1.9). Catalysed by glucose-6-phosphate isomerase: APT59_02045; transaldolase / glucose-6-phosphate isomerase: APT59_15000.
  D-Gluconic acid => 6-Phospho-D-gluconate. ATP + D-Gluconic acid <=> ADP + 6-Phospho-D-gluconate (R01737, EC 2.7.1.12). Catalysed by gluconokinase: APT59_06605, APT59_18035.
  D-Gluconic acid <=> 2-Keto-D-gluconic acid. D-Gluconic acid + NADP+ <=> 2-Keto-D-gluconic acid + NADPH + H+ (R01739, EC 1.1.1.215). Catalysed by glyoxylate/hydroxypyruvate/2-ketogluconate reductase: APT59_03840.
  2-Keto-D-gluconic acid => 6-Phospho-2-dehydro-D-gluconate. ATP + 2-Keto-D-gluconic acid <=> ADP + 6-Phospho-2-dehydro-D-gluconate (R02658, EC 2.7.1.13). Catalysed by dehydrogluconokinase: APT59_06310.
  D-Gluconic acid => 2-Keto-D-gluconic acid. D-Gluconic acid + FAD <=> 2-Keto-D-gluconic acid + FADH2 (R01741, EC 1.1.99.3). Catalysed by gluconate 2-dehydrogenase alpha chain: APT59_21090; gluconate 2-dehydrogenase gamma chain: APT59_21085; gluconate 2-dehydrogenase (acceptor) , cytochrome c subunit: APT59_21095.
  D-Glucono-1,5-lactone => D-Gluconic acid. D-Glucono-1,5-lactone + H2O <=> D-Gluconic acid (R01519, EC 3.1.1.17). Catalysed by gluconolactonase: APT59_01065, APT59_05610, APT59_07775, APT59_12360, APT59_14450.
  D-Ribose <=> D-Ribose 5-phosphate. ATP + D-Ribose <=> ADP + D-Ribose 5-phosphate (R01051, EC 2.7.1.15). Catalysed by ribokinase: APT59_11510.
  alpha-D-Ribose 1-phosphate <=> D-Ribose 5-phosphate (R01057, EC 5.4.2.2). Catalysed by phosphoglucomutase: APT59_05295; phosphomannomutase / phosphoglucomutase: APT59_21610.
  beta-D-Glucose <=> D-Glucono-1,5-lactone. beta-D-Glucose + NAD+ <=> D-Glucono-1,5-lactone + NADH + H+ (R01520, EC 1.1.1.47). Catalysed by glucose 1-dehydrogenase: APT59_04730.
  beta-D-Glucose <=> D-Glucono-1,5-lactone. beta-D-Glucose + NADP+ <=> D-Glucono-1,5-lactone + NADPH + H+ (R01521, EC 1.1.1.47). Catalysed by glucose 1-dehydrogenase: APT59_04730.
  2-Amino-2-deoxy-D-gluconate => 2-Dehydro-3-deoxy-D-gluconate. 2-Amino-2-deoxy-D-gluconate <=> 2-Dehydro-3-deoxy-D-gluconate + Ammonia (R01544, EC 4.3.1.9). Catalysed by glucosaminate ammonia-lyase: APT59_03560.
  2-Deoxy-D-ribose 5-phosphate <=> D-Glyceraldehyde 3-phosphate. 2-Deoxy-D-ribose 5-phosphate <=> D-Glyceraldehyde 3-phosphate + Acetaldehyde (R01066, EC 4.1.2.4). Catalysed by deoxyribose-phosphate aldolase: APT59_19390.
  Deoxyribose <=> 2-Deoxy-D-ribose 5-phosphate. 2-Deoxy-D-ribose 5-phosphate + ADP <=> Deoxyribose + ATP (R02750, EC 2.7.1.15, 2.7.1.229). Catalysed by ribokinase: APT59_11510; deoxyribokinase: APT59_19410.
  D-Glucose => D-Glucono-1,5-lactone. D-Glucose + Ubiquinone <=> D-Glucono-1,5-lactone + Ubiquinol (R06620, EC 1.1.5.2). Catalysed by quinoprotein glucose dehydrogenase: APT59_12490, APT59_19205.

[Modules complete in this genome]
  Pentose phosphate pathway (Pentose phosphate cycle) (M00004)
  PRPP biosynthesis, ribose-5P => PRPP (M00005)
  Pentose phosphate pathway, oxidative phase, glucose-6P => ribulose-5P (M00006)
  Pentose phosphate pathway, non-oxidative phase, fructose-6P => ribose-5P (M00007)
  Entner-Doudoroff pathway, glucose-6P => glyceraldehyde-3P + pyruvate (M00008)
